One subsystem of SRR9206149.asm1 (Gibbons-Lab/2021_microbiome_course_data), a genome-scale metabolic model of an organism or community that the file does not name: 17 reactions and 15 genes.
The model file names no subsystems; reactions are grouped by the subsystem or pathway that their identifiers have in BiGG, VMH, KEGG or MetaCyc, so a group may be only a fragment of its pathway.

reaction | equation | compartment | EC | gene rule | PMID
AAAN | Acetaldehyde + Acetyl-CoA + H+ + NADH <-> S-acetoin + CoA + NAD+ | cytosol | - | k141_108_72 and k141_38_30 | -
Alcohol dehydrogenase (butanol) NADP depnedent | Butanol + NADP+ -> Butanal + H+ + NADPH | cytosol | 1.1.1.-, 1.1.1.1, 1.1.1.188, 1.1.1.2, 1.1.1.21 | k141_48_22 | -
Butanol synthase | Butanal + H+ + NADH <-> 1-Butanol + NAD+ | cytosol | 1.1.1.- | k141_48_22 or k141_49_77 or k141_64_280 | -
Butanol synthase (NADPH) | Butanal + H+ + NADPH -> 1-Butanol + NADP+ | cytosol | 1.1.1.-, 1.1.1.1, 1.1.1.188, 1.1.1.2, 1.1.1.21 | k141_48_22 | -
3-HYDROXYBUTYRATE-DEHYDROGENASE-RXN | (R)-3-Hydroxybutanoate + NAD+ <-> Acetoacetate + H+ + NADH | cytosol | 1.1.1.30 | k141_107_19 | -
R R  butanediol dehydrogenase | R R 2 3 Butanediol + NAD+ <-> R Acetoin + H+ + NADH | cytosol | 1.1.1.4 | k141_109_116 or k141_123_4 | -
Acetoin dehydrogenase | R Acetoin + NAD+ -> Diacetyl + H+ + NADH | cytosol | 1.1.1.303 | k141_107_19 | -
ACTD_1 | Diacetyl + NADH + H+ -> R Acetoin + NAD+ | cytosol | - | k141_48_18 | -
Acetoin dehydrogenase | R Acetoin + NADP+ -> Diacetyl + H+ + NADPH | cytosol | - | k141_107_19 | -
SAOR | Diacetyl + NADH + H+ -> S-acetoin + NAD+ | cytosol | - | k141_48_18 | -
Butyrate kinase | ATP + Butyrate (n-C4:0) <-> ADP + Butanoyl phosphate | cytosol | 2.7.2.7 | k141_29_39 | -
Phosphate butyryltransferase | Butanoyl-CoA + Phosphate <-> Butanoyl phosphate + CoA | cytosol | 2.3.1.19 | k141_109_187 or k141_29_38 | -
HCO3 equilibration reaction | CO2 + H2O <-> H+ + Bicarbonate | cytosol | 4.2.1.1 | k141_108_67 or k141_122_22 (can also be spontaneous) | -
T2ECR | Crotonoyl-CoA + H+ + NADPH -> Butanoyl-CoA + NADP+ | cytosol | - | k141_32_56 | -
BNOCA | Butanoyl-CoA + H+ + NADPH -> Butanal + CoA + NADP+ | cytosol | - | k141_48_22 | -
Butyryl-coA reductase (NADH) | Butanoyl-CoA + H+ + NADH -> Butanal + CoA + NAD+ | cytosol | 1.2.1.10, 1.2.1.57, 1.2.1.87 | k141_48_22 | -
VACOAI_2 | 4 H+ + Vinylacetyl-CoA <-> Crotonyl-CoA | cytosol | - | - | -

Subsystem: Butanoate metabolism